Cardiolipin Biosynthesis CL(8:0/11:0/i-18:0/21:0) (SMP0667887)

Organism: Rattus norvegicus
Category: Metabolite Pathway / Metabolic
Propagated by homology from SMP0226931

Summary
Cardiolipin (CL) is an important component of the inner mitochondrial membrane where it constitutes about 20% of the total lipid composition. It is essential for the optimal function of numerous enzymes that are involved in mitochondrial energy metabolism (Wikipedia). Cardiolipin biosynthesis occurs mainly in the mitochondria, but there also exists an alternative synthesis route for CDP-diacylglycerol that takes place in the endoplasmic reticulum. This second route may supplement this pathway. All membrane-localized enzymes are coloured dark green in the image. First, dihydroxyacetone phosphate (or glycerone phosphate) from glycolysis is used by the cytosolic enzyme glycerol-3-phosphate dehydrogenase [NAD(+)] to synthesize sn-glycerol 3-phosphate. Second, the mitochondrial outer membrane enzyme glycerol-3-phosphate acyltransferase esterifies an acyl-group to the sn-1 position of sn-glycerol 3-phosphate to form 1-acyl-sn-glycerol 3-phosphate (lysophosphatidic acid or LPA). Third, the enzyme 1-acyl-sn-glycerol-3-phosphate acyltransferase converts LPA into phosphatidic acid (PA or 1,2-diacyl-sn-glycerol 3-phosphate) by esterifying an acyl-group to the sn-2 position of the glycerol backbone. PA is then transferred to the inner mitochondrial membrane to continue cardiolipin synthesis. Fourth, magnesium-dependent phosphatidate cytidylyltransferase catalyzes the conversion of PA into CDP-diacylglycerol. Fifth, CDP-diacylglycerol--glycerol-3-phosphate 3-phosphatidyltransferase synthesizes phosphatidylglycerophosphate (PGP). Sixth, phosphatidylglycerophosphatase and protein-tyrosine phosphatase dephosphorylates PGP to form phosphatidylglycerol (PG). Last, cardiolipin synthase catalyzes the synthesis of cardiolipin by transferring a phosphatidyl group from a second CDP-diacylglycerol to PG. It requires a divalent metal cation cofactor.

References
PMID 15057822, PMID 22673903, PMID 15489334, PMID 15632090